Path2Models BMID000000140744: Tetracycline biosynthesis
Organism: Pasteurella multocida 36950
1 reaction and 4 genes.
The model assigns no subsystems; reactions are grouped by the KEGG pathway of their KEGG reaction, so a group may be only a fragment of its pathway. Arrows are two-way because the pipeline did not curate directions.

- H(+) + malonyl-CoA(5-) + ADP + phosphate ⇌ acetyl-CoA(4-) + ATP + bicarbonate in the intracellular. Acetyl-CoA:carbon-dioxide ligase (ADP-forming) (EC 6.4.1.2), encoded by Pmu_00630 or Pmu_00640 or Pmu_07030 or Pmu_10160. KEGG R00742.